# Biosynthesis of nucleotide sugars - Rhizobium sp. Y9
KEGG pathway rhiy01250
Organism: Rhizobium sp. Y9 (Prokaryotes > Bacteria > Alphaproteobacteria > Rhizobium)
Derived from the reference map by orthology, which does not show that the pathway is active here.
Only part of this genome's gene assignments is listed here.
Class: Pathway map

[UDP-MurNAc biosynthesis, Fru-6P => UDP-MurNAc (module M00995, complete in this genome)]
Step 1: D-Fructose 6-phosphate => D-Glucosamine 6-phosphate. L-Glutamine + D-Fructose 6-phosphate <=> L-Glutamate + D-Glucosamine 6-phosphate (R00768, EC 2.6.1.16). Catalysed by glutamine---fructose-6-phosphate transaminase (isomerizing): BLX90_06765, BLX90_10520.
Step 2: D-Glucosamine 6-phosphate => alpha-D-Glucosamine 1-phosphate. alpha-D-Glucosamine 1-phosphate <=> D-Glucosamine 6-phosphate (R02060, EC 5.4.2.10). Catalysed by phosphoglucosamine mutase: BLX90_16475.
Step 3: alpha-D-Glucosamine 1-phosphate => N-Acetyl-alpha-D-glucosamine 1-phosphate. Acetyl-CoA + alpha-D-Glucosamine 1-phosphate <=> CoA + N-Acetyl-alpha-D-glucosamine 1-phosphate (R05332, EC 2.3.1.157). Catalysed by bifunctional UDP-N-acetylglucosamine pyrophosphorylase / glucosamine-1-phosphate N-acetyltransferase: BLX90_06770.
Step 4: N-Acetyl-alpha-D-glucosamine 1-phosphate => UDP-N-acetyl-alpha-D-glucosamine. UTP + N-Acetyl-alpha-D-glucosamine 1-phosphate <=> Diphosphate + UDP-N-acetyl-alpha-D-glucosamine (R00416, EC 2.7.7.23). Catalysed by bifunctional UDP-N-acetylglucosamine pyrophosphorylase / glucosamine-1-phosphate N-acetyltransferase: BLX90_06770.
Step 5: UDP-N-acetyl-alpha-D-glucosamine => UDP-N-acetyl-3-(1-carboxyvinyl)-D-glucosamine. Phosphoenolpyruvate + UDP-N-acetyl-alpha-D-glucosamine <=> UDP-N-acetyl-3-(1-carboxyvinyl)-D-glucosamine + Orthophosphate (R00660, EC 2.5.1.7). Catalysed by UDP-N-acetylglucosamine 1-carboxyvinyltransferase: BLX90_00940.
Step 6: UDP-N-acetyl-3-(1-carboxyvinyl)-D-glucosamine => UDP-N-acetylmuramate. UDP-N-acetylmuramate + NAD+ <=> UDP-N-acetyl-3-(1-carboxyvinyl)-D-glucosamine + NADH + H+ (R03191, EC 1.3.1.98). Catalysed by UDP-N-acetylmuramate dehydrogenase: BLX90_08060. Alternatively: UDP-N-acetylmuramate + NADP+ <=> UDP-N-acetyl-3-(1-carboxyvinyl)-D-glucosamine + NADPH + H+ (R03192, EC 1.3.1.98). Catalysed by UDP-N-acetylmuramate dehydrogenase: BLX90_08060.

[UDP-Glc biosynthesis, Glc => UDP-Glc (module M00549, complete in this genome)]
Step 1: alpha-D-Glucose => alpha-D-Glucose 6-phosphate. ATP + alpha-D-Glucose <=> ADP + alpha-D-Glucose 6-phosphate (R01786, EC 2.7.1.2). Catalysed by glucokinase: BLX90_12505.
Step 2: alpha-D-Glucose 6-phosphate => D-Glucose 1-phosphate. D-Glucose 1-phosphate <=> alpha-D-Glucose 6-phosphate (R00959, EC 5.4.2.2). Catalysed by phosphoglucomutase: BLX90_19070.
Step 3: D-Glucose 1-phosphate => UDP-glucose. UTP + D-Glucose 1-phosphate <=> Diphosphate + UDP-glucose (R00289, EC 2.7.7.9). Catalysed by UTP--glucose-1-phosphate uridylyltransferase: BLX90_16820, BLX90_18955.

[UDP-Xyl/L-Ara biosynthesis, UDP-Glc => UDP-Xyl => UDP-L-Ala (module M00997, complete in this genome)]
Step 1: UDP-glucose => UDP-glucuronate. UDP-glucose + H2O + 2 NAD+ <=> UDP-glucuronate + 2 NADH + 2 H+ (R00286, EC 1.1.1.22). Catalysed by UDPglucose 6-dehydrogenase: BLX90_19430.
Step 2: UDP-glucuronate => UDP-D-xylose. UDP-glucuronate <=> UDP-D-xylose + CO2 (R01384, EC 4.1.1.35). Catalysed by UDP-glucuronate decarboxylase: BLX90_20650.
Step 3: UDP-D-xylose <=> UDP-L-arabinose. UDP-L-arabinose <=> UDP-D-xylose (R01473, EC 5.1.3.5). Catalysed by UDP-arabinose 4-epimerase: BLX90_20655.

[GDP-Man biosynthesis, Fru-6P => GDP-Man (module M01000, complete in this genome)]
Step 1: D-Fructose 6-phosphate <=> D-Mannose 6-phosphate. D-Mannose 6-phosphate <=> D-Fructose 6-phosphate (R00772, EC 5.3.1.8). Catalysed by mannose-1-phosphate guanylyltransferase / mannose-6-phosphate isomerase: BLX90_20430.
Step 2: D-Mannose 6-phosphate <=> D-Mannose 1-phosphate (R01818, EC 5.4.2.8). Catalysed by phosphomannomutase: BLX90_09360.
Step 3: D-Mannose 1-phosphate => GDP-mannose. GTP + D-Mannose 1-phosphate <=> Diphosphate + GDP-mannose (R00885, EC 2.7.7.13). Catalysed by mannose-1-phosphate guanylyltransferase / mannose-6-phosphate isomerase: BLX90_20430.

[GDP-L-Fuc biosynthesis, GDP-Man => GDP-L-Fuc (module M01016, complete in this genome)]
Step 1: GDP-mannose => GDP-4-dehydro-6-deoxy-D-mannose. GDP-mannose <=> GDP-4-dehydro-6-deoxy-D-mannose + H2O (R00888, EC 4.2.1.47). Catalysed by GDPmannose 4,6-dehydratase: BLX90_23370.
Step 2: GDP-4-dehydro-6-deoxy-D-mannose => GDP-L-fucose. GDP-L-fucose + NADP+ <=> GDP-4-dehydro-6-deoxy-D-mannose + NADPH + H+ (R05692, EC 1.1.1.271). Catalysed by GDP-L-fucose synthase: BLX90_23375.

[CMP-KDO biosynthesis, ribulose-5P => CMP-KDO (module M00063, partly present)]
Step 1: D-Ribulose 5-phosphate => D-Arabinose 5-phosphate. D-Arabinose 5-phosphate <=> D-Ribulose 5-phosphate (R01530, EC 5.3.1.13). Catalysed by arabinose-5-phosphate isomerase: BLX90_16805.
Step 2: D-Arabinose 5-phosphate => 3-Deoxy-D-manno-octulosonate 8-phosphate. 3-Deoxy-D-manno-octulosonate 8-phosphate + Orthophosphate <=> Phosphoenolpyruvate + D-Arabinose 5-phosphate + H2O (R03254, EC 2.5.1.55). Catalysed by 2-dehydro-3-deoxyphosphooctonate aldolase (KDO 8-P synthase): BLX90_05130.
Step 3: 3-Deoxy-D-manno-octulosonate 8-phosphate => 3-Deoxy-D-manno-octulosonate. Reaction R03350.
Step 4: 3-Deoxy-D-manno-octulosonate => CMP-3-deoxy-D-manno-octulosonate. CTP + 3-Deoxy-D-manno-octulosonate <=> Diphosphate + CMP-3-deoxy-D-manno-octulosonate (R03351, EC 2.7.7.38). Catalysed by 3-deoxy-manno-octulosonate cytidylyltransferase (CMP-KDO synthetase): BLX90_12115.

[ADP-LDmanHep biosynthesis, sedoheptulose-7P => ADP-LDmanHep (module M00064, partly present)]
Step 1: Sedoheptulose 7-phosphate => D-glycero-beta-D-manno-Heptose 7-phosphate. Reaction R05645.
Step 2: D-glycero-beta-D-manno-Heptose 7-phosphate => D-glycero-beta-D-manno-Heptose 1,7-bisphosphate. ATP + D-glycero-beta-D-manno-Heptose 7-phosphate <=> ADP + D-glycero-beta-D-manno-Heptose 1,7-bisphosphate (R05646, EC 2.7.1.167). Catalysed by D-beta-D-heptose 7-phosphate kinase / D-beta-D-heptose 1-phosphate adenosyltransferase: BLX90_21390.
Step 3: D-glycero-beta-D-manno-Heptose 1,7-bisphosphate => D-glycero-beta-D-manno-Heptose 1-phosphate. Reaction R05647.
Step 4: D-glycero-beta-D-manno-Heptose 1-phosphate => ADP-D-glycero-beta-D-manno-heptose. ATP + D-glycero-beta-D-manno-Heptose 1-phosphate <=> Diphosphate + ADP-D-glycero-beta-D-manno-heptose (R05644, EC 2.7.7.70). Catalysed by D-beta-D-heptose 7-phosphate kinase / D-beta-D-heptose 1-phosphate adenosyltransferase: BLX90_21390.
Step 5: ADP-D-glycero-beta-D-manno-heptose <=> ADP-L-glycero-beta-D-manno-heptose (R05176, EC 5.1.3.20). Catalysed by ADP-L-glycero-D-manno-heptose 6-epimerase: BLX90_21395.

[UDP-MurNAc biosynthesis, anhMurNAc => UDP-MurNAc (module M00996, partly present)]
Step 1: 1,6-Anhydro-N-acetyl-beta-muramate => N-Acetylmuramic acid 6-phosphate. ATP + 1,6-Anhydro-N-acetyl-beta-muramate + H2O <=> ADP + N-Acetylmuramic acid 6-phosphate (R12755, EC 2.7.1.170). Catalysed by anhydro-N-acetylmuramic acid kinase: BLX90_06960.
Step 2: N-Acetylmuramic acid 6-phosphate => N-Acetylmuramate. Reaction R11785.
Step 3: N-Acetylmuramate => N-Acetylmuramic acid alpha-1-phosphate. N-Acetylmuramate + ATP <=> N-Acetylmuramic acid alpha-1-phosphate + ADP (R11024, EC 2.7.1.221). Catalysed by N-acetylmuramate 1-kinase: BLX90_11765.
Step 4: N-Acetylmuramic acid alpha-1-phosphate => UDP-N-acetylmuramate. N-Acetylmuramic acid alpha-1-phosphate + UTP <=> UDP-N-acetylmuramate + Diphosphate (R11025, EC 2.7.7.99). Catalysed by N-acetyl-alpha-D-muramate 1-phosphate uridylyltransferase: BLX90_11760.

[Further reactions]
* D-Glucose 1-phosphate => CDP-glucose. CTP + D-Glucose 1-phosphate <=> Diphosphate + CDP-glucose (R00956, EC 2.7.7.33). Catalysed by glucose-1-phosphate cytidylyltransferase: BLX90_23410.
* UDP-N-acetyl-alpha-D-glucosamine => UDP-N-acetyl-2-amino-2-deoxy-D-glucuronate. UDP-N-acetyl-alpha-D-glucosamine + 2 NAD+ + H2O <=> UDP-N-acetyl-2-amino-2-deoxy-D-glucuronate + 2 NADH + 2 H+ (R00421, EC 1.1.1.136). Catalysed by UDP-N-acetyl-D-glucosamine dehydrogenase: BLX90_10400.
* dTDP-4-oxo-6-deoxy-D-glucose <=> dTDP-4-dehydro-beta-L-rhamnose (R06514, EC 5.1.3.13). Catalysed by dTDP-4-dehydrorhamnose 3,5-epimerase: BLX90_23420.
* UDP-glucuronate <=> UDP-D-galacturonate (R01385, EC 5.1.3.6). Catalysed by UDP-glucuronate 4-epimerase: BLX90_19425.
* UDP-glucose <=> UDP-alpha-D-galactose (R00291, EC 5.1.3.2). Catalysed by UDP-glucose 4-epimerase: BLX90_00895, BLX90_19505.
* D-Glucose 1-phosphate => ADP-glucose. ATP + D-Glucose 1-phosphate <=> Diphosphate + ADP-glucose (R00948, EC 2.7.7.27). Catalysed by glucose-1-phosphate adenylyltransferase: BLX90_19080.
* alpha-D-Glucose 6-phosphate <=> D-Fructose 6-phosphate (R13199, EC 5.3.1.9). Catalysed by glucose-6-phosphate isomerase: BLX90_00400.
* N-Acetyl-D-glucosamine => N-Acetyl-alpha-D-glucosamine 1-phosphate. N-Acetyl-D-glucosamine + ATP <=> N-Acetyl-alpha-D-glucosamine 1-phosphate + ADP (R08968, EC 2.7.1.162, 2.7.1.-). Catalysed by N-acetylmuramate 1-kinase: BLX90_11765.
* D-Fructose => D-Fructose 6-phosphate. ATP + D-Fructose <=> ADP + D-Fructose 6-phosphate (R00760, EC 2.7.1.4). Catalysed by fructokinase: BLX90_00380.

[Modules complete in this genome]
* UDP-Glc biosynthesis, Glc => UDP-Glc (M00549)
* UDP-GlcNAc biosynthesis, prokaryotes, Fru-6P => UDP-GlcNAc (M00909)
* UDP-MurNAc biosynthesis, Fru-6P => UDP-MurNAc (M00995)
* GDP-L-Fuc biosynthesis, GDP-Man => GDP-L-Fuc (M01016)
* UDP-Xyl/L-Ara biosynthesis, UDP-Glc => UDP-Xyl => UDP-L-Ala (M00997)
* UDP-GlcA/GalA biosynthesis, UDP-Glc => UDP-GlcA => UDP-GalA (M00999)
* GDP-Man biosynthesis, Fru-6P => GDP-Man (M01000)
